One subsystem of 2702.110 (emmamglass/Gardnerella_Pangenome), a genome-scale metabolic model of Gardnerella vaginalis: 3 reactions and 4 genes.
The model file names no subsystems; reactions are grouped by the subsystem or pathway that their identifiers have in BiGG, VMH, KEGG or MetaCyc, so a group may be only a fragment of its pathway.
Gene identifiers with a prefix, such as gvh:HMPREF9231_0868, appear to be sequence matches in KEGG and can belong to other species.

1. 1,2-Ethanediol:Nad+ Oxidoreductase, EC 1.1.1.77
   1,2-Ethanediol + NAD <=> NADH + H+ + Glycolaldehyde  (cytosol)
   Genes: gvh:HMPREF9231_0868

2. Phosphoglycolate Phosphatase, Glyoxysomal, EC 3.1.3.18
   2-Phosphoglycolate + H2O => Phosphate + Glycolate  (cytosol)
   Genes: cgy:CGLY_10085 or gvh:HMPREF9231_0751

3. Formyltetrahydrofolate Hydrolase, EC 3.5.1.10
   H2O + 10-Formyltetrahydrofolate <=> Formate + H+ + Tetrahydrofolate  (cytosol)
   Genes: hae:halTADL_3051

Genes: gvh:HMPREF9231_0868, cgy:CGLY_10085, gvh:HMPREF9231_0751, hae:halTADL_3051

Subsystem: Glyoxylate and dicarboxylate metabolism